One subsystem of Path2Models BMID000000141782, a genome-scale metabolic model of Methanoculleus marisnigri (strain ATCC 35101 / DSM 1498 / JR1): 1 reaction and 1 gene.
The model assigns no subsystems; reactions are grouped by the KEGG pathway of their KEGG reaction, so a group may be only a fragment of its pathway. Arrows are two-way because the pipeline did not curate directions.

reaction | equation | compartment | EC | gene rule | PMID
Palmitate:CoA ligase (AMP-forming) | diphosphate(3-) + AMP + palmitoyl-CoA <-> palmitate + CoA + ATP | intracellular | 6.2.1.12, 6.2.1.3 | MEMAR_RS10635 | -

Subsystem: Fatty acid biosynthesis